One subsystem of Ruminococcus flavefaciens FD-1 (cgj-tang/MAMBO_MCMC_run), a genome-scale metabolic model of Ruminococcus flavefaciens: 6 reactions and 7 genes.
The model file names no subsystems; reactions are grouped by the subsystem or pathway that their identifiers have in BiGG, VMH, KEGG or MetaCyc, so a group may be only a fragment of its pathway.

1. cytochrome oxidase bd (ubiquinol-8: 2 protons), EC 1.10.3.14
   2 H+ [cytosol] + 0.5 O2 [cytosol] + Ubiquinol-8 [cytosol] → H2O [cytosol] + 2 H+ [extracellular] + Ubiquinone-8 [cytosol]
   Genes: (g.2724.peg.850 or g.2724.peg.1743) and (g.2724.peg.1030 or g.2724.peg.760 or g.2724.peg.1091 or g.2724.peg.1180)

2. L-Lactate dehydrogenase (ubiquinone), EC 1.1.2.3
   (S)-lactate + Ubiquinone-8 → pyruvate + Ubiquinol-8  (cytosol)
   Genes: g.2724.peg.2265

3. L-Lactate dehydrogenase (menaquinone), EC 1.1.2.3
   (S)-lactate + Menaquinone 8 → Menaquinol 8 + pyruvate  (cytosol)
   Genes: g.2724.peg.2265

4. succinate dehyrdogenase, EC 1.3.99.1
   FADH2 + Ubiquinone-8 ⇌ FAD + Ubiquinol-8  (cytosol)

5. fumarate reductase, EC 1.3.99.1
   Fumarate + Ubiquinol-8 → Ubiquinone-8 + Succinate  (cytosol)

6. succinate dehydrogenase (irreversible), EC 1.3.5.2
   Ubiquinone-8 + Succinate → Fumarate + Ubiquinol-8  (cytosol)

Subsystem: Oxidative Phosphorylation